AGORA2 Salmonella enterica subsp enterica serovar Javiana str CFSAN001992: Cell wall biosynthesis
Organism: Salmonella enterica subsp enterica serovar Javiana str CFSAN001992
37 reactions and 40 genes.

reaction | equation | compartment | EC | gene rule | PMID
R07384 | CMP + 2 H+ + Plasmenylethanolamine <-> 1-Alkenyl-2-acylglycerol + CDP-ethanolamine(1-) | cytosol | - | WP_000964138.1 or SEEJ0720_RS28755 | -
Ethanolamine ammonia-lyase | Ethanolamine -> Acetaldehyde + Ammonium | cytosol | 4.3.1.7 | (SEEJ0720_RS29920 or WP_000769990.1) or (WP_000372354.1 or SEEJ0720_RS29915) or (SEEJ0720_RS30470 or WP_000423763.1) | -
Ethanolamine phosphorylase | Ethanolamine + phosphate -> (2-Aminoethyl)phosphonate + Hydrogen peroxide | cytosol | 4.99.1.- | SEEJ0720_RS25520 or SEEJ0720_RS41610 | -
glucosamine-1-phosphate N-acetyltransferase | Acetyl-CoA + D-Glucosamine 1-phosphate -> N-Acetyl-D-glucosamine 1-phosphate + CoA + H+ | cytosol | 2.3.1.157 | SEEJ0720_RS27010 and SEEJ0720_RS27010 | -
glutamine synthetase (uaaAgld) | ATP + Ammonium + Undecaprenyl-diphospho-N-acetylmuramoyl-(N-acetylglucosamine)-L-alanyl-D-glutamyl-L-lysyl-D-alanyl-D-alanine -> ADP + H+ + phosphate + Undecaprenyl-diphospho-N-acetylmuramoyl-(N-acetylglucosamine)-L-alanyl-D-glutaminyl-L-lysyl-D-alanyl-D-alanine | cytosol | 6.3.1.2 | SEEJ0720_RS44170 | -
Hexadecanoyl(palmitoyl)-glycerol-3-phosphate O-acyltransferase | Glycerol 3-phosphate + fa6coa,Iso-C16:0 CoA Isohexadecanoyl-CoA <-> 1-hexadecanoyl-sn-glycerol 3-phosphate + CoA | cytosol | - | (WP_001272785.1 or SEEJ0720_RS44005) or (SEEJ0720_RS35380 and SEEJ0720_RS31600) | -
phosphoglucosamine mutase | D-Glucosamine 1-phosphate <-> D-Glucosamine 6-phosphate | cytosol | 5.4.2.10 | SEEJ0720_RS28035 or WP_000071171.1 | -
Stearoyl-glycerol-3-phosphate O-acyltransferase | Glycerol 3-phosphate + Stearoyl-CoA (n-C18:0CoA) -> 1-octadecanoyl-sn-glycerol 3-phosphate + CoA | cytosol | - | (WP_001272785.1 or SEEJ0720_RS44005) or (SEEJ0720_RS35380 and SEEJ0720_RS31600) | -
Tetradecanoyl-CoA(myristoyl)-glycerol-3-phosphate O-acyltransferase | Glycerol 3-phosphate + Tetradecanoyl-CoA (n-C14:0CoA) <-> 1-tetradecanoyl-sn-glycerol 3-phosphate + CoA | cytosol | - | (SEEJ0720_RS44005 or WP_001272785.1) or (SEEJ0720_RS35380 and SEEJ0720_RS31600) | -
dTDP-4-amino-4,6-dideoxy-D-glucose transaminase | dTDP-4-dehydro-6-deoxy-alpha-D-glucose(2-) + L-glutamate -> 2-Oxoglutarate + dTDP-4-amino-4,6-dideoxy-D-galactose | cytosol | 2.6.1.59 | SEEJ0720_RS37280 | -
dTDP-4-amino-4,6-dideoxy-D-glucose acetyltransferase | Acetyl-CoA + dTDP-4-amino-4,6-dideoxy-D-galactose -> CoA + dTDP-4-acetamido-4,6-dideoxy-D-galactose + H+ | cytosol | 2.3.1.210 | SEEJ0720_RS37275 | -
DTDP-4-Dehydrorhamnose 3, 5-Epimerase | dTDP-4-dehydro-6-deoxy-alpha-D-glucose(2-) -> dTDP-4-dehydro-6-deoxy-L-mannose(2-) | cytosol | 5.1.3.13 | WP_001523512.1 or SEEJ0720_RS37805 | -
myristoyl-lipoteichoic acid synthesis (n=24), linked, N-acetylglucosamine substituted | Myristoyllipoteichoic acid (n=24), linked, unsubstituted + 24 UDP-N-acetyl-alpha-D-glucosamine(2-) <-> 24 H+ + Myristoyllipoteichoic acid (n=24), linked, N-acetyl-D-glucosamine + 24 UDP | cytosol | 2.7.8.- | SEEJ0720_RS37245 | -
palmitoyl-lipoteichoic acid synthesis (n=24), linked, N-acetylglucosamine substituted | Palmitoyllipoteichoic acid (n=24), linked, unsubstituted + 24 UDP-N-acetyl-alpha-D-glucosamine(2-) <-> 24 H+ + Palmitoyllipoteichoic acid (n=24), linked, N-acetyl-D-glucosamine + 24 UDP | cytosol | 2.7.8.- | SEEJ0720_RS37245 | -
stearoyl-lipoteichoic acid synthesis (n=24), linked, N-acetylglucosamine substituted | Stearoyllipoteichoic acid (n=24), linked, unsubstituted + 24 UDP-N-acetyl-alpha-D-glucosamine(2-) <-> 24 H+ + Stearoyllipoteichoic acid (n=24), linked, N-acetyl-D-glucosamine + 24 UDP | cytosol | 2.7.8.- | SEEJ0720_RS37245 | -
anteisopentadecanoyl-lipoteichoic acid synthesis (n=24), linked, N-acetylglucosamine substituted | Anteisopentadecanoyllipoteichoic acid (n=24), linked, unsubstituted + 24 UDP-N-acetyl-alpha-D-glucosamine(2-) <-> Anteisopentadecanoyllipoteichoic acid (n=24), linked, N-acetyl-D-glucosamine + 24 H+ + 24 UDP | cytosol | 2.7.8.- | SEEJ0720_RS37245 | -
anteisoheptadecanoyl-lipoteichoic acid synthesis (n=24), linked, N-acetylglucosamine substituted | Anteisoheptadecanoyllipoteichoic acid (n=24), linked, unsubstituted + 24 UDP-N-acetyl-alpha-D-glucosamine(2-) <-> Anteisoheptadecanoyllipoteichoic acid (n=24), linked, N-acetyl-D-glucosamine + 24 H+ + 24 UDP | cytosol | 2.7.8.- | SEEJ0720_RS37245 | -
isotetradecanoyl-lipoteichoic acid synthesis (n=24), linked, N-acetylglucosamine substituted | Isotetradecanoyllipoteichoic acid (n=24), linked, unsubstituted + 24 UDP-N-acetyl-alpha-D-glucosamine(2-) <-> 24 H+ + Isotetradecanoyllipoteichoic acid (n=24), linked, N-acetyl-D-glucosamine + 24 UDP | cytosol | 2.7.8.- | SEEJ0720_RS37245 | -
isopentadecanoyl-lipoteichoic acid synthesis (n=24), linked, N-acetylglucosamine substituted | Isopentadecanoyllipoteichoic acid (n=24), linked, unsubstituted + 24 UDP-N-acetyl-alpha-D-glucosamine(2-) <-> 24 H+ + Isopentadecanoyllipoteichoic acid (n=24), linked, N-acetyl-D-glucosamine + 24 UDP | cytosol | 2.7.8.- | SEEJ0720_RS37245 | -
isohexadecanoyl-lipoteichoic acid synthesis (n=24), linked, N-acetylglucosamine substituted | Isohexadecanoyllipoteichoic acid (n=24), linked, unsubstituted + 24 UDP-N-acetyl-alpha-D-glucosamine(2-) <-> 24 H+ + Isohexadecanoyllipoteichoic acid (n=24), linked, N-acetyl-D-glucosamine + 24 UDP | cytosol | 2.7.8.- | SEEJ0720_RS37245 | -
isoheptadecanoyl-lipoteichoic acid synthesis (n=24), linked, N-acetylglucosamine substituted | Isoheptadecanoyllipoteichoic acid (n=24), linked, unsubstituted + 24 UDP-N-acetyl-alpha-D-glucosamine(2-) <-> 24 H+ + Isoheptadecanoyllipoteichoic acid (n=24), linked, N-acetyl-D-glucosamine + 24 UDP | cytosol | 2.7.8.- | SEEJ0720_RS37245 | -
UDP-N-acetylenolpyruvoylglucosamine reductase | H+ + NADPH + UDP-N-acetyl-3-O-(1-carboxyvinyl)-D-glucosamine -> NADP+ + UDP-N-acetylmuramate | cytosol | 1.1.1.158 | SEEJ0720_RS35065 or WP_015406190.1 | -
UDP-N-acetylmuramoyl-L-alanine synthetase | L-alanine + ATP + UDP-N-acetylmuramate -> ADP + H+ + phosphate + UDP-N-acetylmuramoyl-L-alanine | cytosol | 6.3.2.8 | SEEJ0720_RS28735 or (WP_000919206.1 or WP_000167222.1) | -
UDP-N-acetylmuramoyl-L-alanyl-D-glutamate synthetase | ATP + D-Glutamate + UDP-N-acetylmuramoyl-L-alanine -> ADP + H+ + phosphate + UDP-N-acetylmuramoyl-L-alanyl-D-glutamate | cytosol | 6.3.2.9 | SEEJ0720_RS28750 | -
UDP-N-acetylmuramoyl-L-alanyl-D-glutamate:L-lysine ligase | ATP + L-lysine + UDP-N-acetylmuramoyl-L-alanyl-D-glutamate <-> ADP + H+ + phosphate + UDP-N-acetylmuramoyl-L-alanyl-alpha-D-glutamyl-L-lysine | cytosol | - | SEEJ0720_RS31065 or WP_001528060.1 | -
UDP-N-acetylmuramoyl-L-alanyl-D-glutamyl-meso-2,6-diaminopimelate synthetase | meso-2,6-Diaminoheptanedioate + ATP + UDP-N-acetylmuramoyl-L-alanyl-D-glutamate -> ADP + H+ + phosphate + UDP-N-acetylmuramoyl-L-alanyl-D-gamma-glutamyl-meso-2,6-diaminopimelate | cytosol | 6.3.2.13 | SEEJ0720_RS28765 | -
UDP-N-acetylmuramoyl-L-alanyl-D-glutamyl-meso-2,6-diaminopimeloyl-D-alanyl-D-alanine synthetase | D-Alanyl-D-alanine + ATP + UDP-N-acetylmuramoyl-L-alanyl-D-gamma-glutamyl-meso-2,6-diaminopimelate -> ADP + H+ + phosphate + UDP-N-acetylmuramoyl-L-alanyl-D-glutamyl-meso-2,6-diaminopimeloyl-D-alanyl-D-alanine | cytosol | 6.3.2.15 | - | -
phospho-N-acetylmuramoyl-pentapeptide-transferase (meso-2,6-diaminopimelate) | Undecaprenyl phosphate + UDP-N-acetylmuramoyl-L-alanyl-D-glutamyl-meso-2,6-diaminopimeloyl-D-alanyl-D-alanine -> Undecaprenyl-diphospho-N-acetylmuramoyl-L-alanyl-D-glutamyl-meso-2,6-diaminopimeloyl-D-alanyl-D-alanine + UMP | cytosol | 2.7.8.13 | SEEJ0720_RS28755 or WP_000964138.1 | -
UDP-N-acetylglucosamine-N-acetylmuramyl-(pentapeptide)pyrophosphoryl-undecaprenol N-acetylglucosamine transferase | UDP-N-acetyl-alpha-D-glucosamine(2-) + Undecaprenyl-diphospho-N-acetylmuramoyl-L-alanyl-D-glutamyl-meso-2,6-diaminopimeloyl-D-alanyl-D-alanine -> H+ + Undecaprenyl-diphospho-N-acetylmuramoyl-(N-acetylglucosamine)-L-ala-D-glu-meso-2,6-diaminopimeloyl-D-ala-D-ala + UDP | cytosol | 2.4.1.227 | SEEJ0720_RS28740 or WP_001527127.1 | -
glutamine synthetase (uaagmda) | ATP + Ammonium + Undecaprenyl-diphospho-N-acetylmuramoyl-(N-acetylglucosamine)-L-ala-D-glu-meso-2,6-diaminopimeloyl-D-ala-D-ala -> ADP + H+ + phosphate + Undecaprenyl-diphospho-N-acetylmuramoyl-(N-acetylglucosamine)-L-alanyl-D-glutaminyl-meso-2,6-diaminopimeloyl-D-alanyl-D-alanine | cytosol | 6.3.1.2 | SEEJ0720_RS44170 | -
Peptidoglycan subunit synthesis | Peptidoglycan polymer (n-1 subunits) + H+ + Undecaprenyl-diphospho-N-acetylmuramoyl-(N-acetylglucosamine)-L-ala-D-glu-meso-2,6-diaminopimeloyl-D-ala-D-ala -> Peptidoglycan polymer (n subunits) + CO2 + Undecaprenyl diphosphate | cytosol | - | SEEJ0720_RS36405 or SEEJ0720_RS26180 | -
undecaprenyl-diphosphatase | H2O + Undecaprenyl diphosphate -> H+ + phosphate + Undecaprenyl phosphate | cytosol | 3.6.1.27 | WP_001281933.1 or SEEJ0720_RS31610 or WP_001528832.1 | -
UDP-N-acetylglucosamine:undecaprenylphosphate N-acetylglucosamine -1-phosphate transferase | UDP-N-acetyl-alpha-D-glucosamine(2-) + Undecaprenyl phosphate -> UMP + Undecaprenyl diphospho N-acetyl-glucosamine | cytosol | 2.7.8.33 | SEEJ0720_RS37245 | -
phospho-N-acetylmuramoyl-pentapeptide-transferase (gamma-glutamate) | UDP-N-acetylmuramoyl-L-alanyl-gamma-D-glutamyl-L-lysyl-D-alanyl-D-alanine + Undecaprenyl phosphate -> Undecaprenyl-diphospho-N-acetylmuramoyl-L-alanyl-gamma-D-glutamyl-L-lysyl-D-alanyl-D-alanine + UMP | cytosol | 2.7.8.13 | WP_000964138.1 or SEEJ0720_RS28755 | -
UDP-N-acetylglucosamine-N-acetylmuramyl-(pentapeptide)pyrophosphoryl-undecaprenol N-acetylglucosamine transferase | Undecaprenyl-diphospho-N-acetylmuramoyl-L-alanyl-gamma-D-glutamyl-L-lysyl-D-alanyl-D-alanine + UDP-N-acetyl-alpha-D-glucosamine(2-) -> H+ + Undecaprenyl-diphospho-N-acetylmuramoyl-(N-acetylglucosamine)-L-alanyl-gamma-D-glutamyl-L-lysyl-D-alanyl-D-alanine + UDP | cytosol | 2.4.1.227 | WP_001527127.1 or SEEJ0720_RS28740 | -
glutamine synthetase (uaaGgla) | ATP + Ammonium + Undecaprenyl-diphospho-N-acetylmuramoyl-(N-acetylglucosamine)-L-alanyl-gamma-D-glutamyl-L-lysyl-D-alanyl-D-alanine -> ADP + H+ + phosphate + Undecaprenyl-diphospho-N-acetylmuramoyl-(N-acetylglucosamine)-L-alanyl-D-isoglutaminyl-L-lysyl-D-alanyl-D-alanine | cytosol | 6.3.1.2 | SEEJ0720_RS44170 | -
Undecaprenyl diphosphate synthase | Farnesyl diphosphate + 8 Isopentenyl diphosphate -> 8 Diphosphate + Undecaprenyl diphosphate | cytosol | 2.5.1.31 | SEEJ0720_RS26055 | -